A KEGG organism pathway
Organism: Salmonella enterica subsp. enterica serovar Gallinarum/pullorum CDC1983-67 (Prokaryotes > Bacteria > Enterobacteria > Salmonella)
The steps and any description are KEGG's general ones. This genome's genes are matched to them by orthology.

## Genes
* recJ (SPUCDC_3027): single-stranded DNA-specific exonuclease [K07462; EC 3.1.-.-]
* ssb (SPUCDC_4232): single-strand DNA-binding protein [K03111]
* recF (SPUCDC_3716): recF protein [K03629]
* recO (SPUCDC_0294): DNA repair protein recO [K03584]
* recR (SPUCDC_2463): recombination protein RecR [K06187]
* recA (SPUCDC_2809): recombinase A [K03553]
* polA (SPUCDC_3657): DNA polymerase I [K02335; EC 2.7.7.7]
* ruvA (SPUCDC_1765): Holliday junction DNA helicase [K03550]
* ruvB (SPUCDC_1764): Holliday junction DNA helicase [K03551; EC 5.6.2.4]
* ruvC (SPUCDC_1768): crossover junction endodeoxyribonuclease [K01159; EC 3.1.21.10]
* recG (SPUCDC_3805): ATP-dependent DNA helicase [K03655; EC 5.6.2.4]
* recB (SPUCDC_2988): exonuclease V subunit [K03582; EC 3.1.11.5]
* recC (SPUCDC_2990): exonuclease V subunit [K03583; EC 3.1.11.5]
* recD (SPUCDC_2987): exonuclease V alpha-subunit [K03581; EC 3.1.11.5]
* dnaE (SPUCDC_0251): DNA polymerase III, alpha chain [K02337; EC 2.7.7.7]
* dnaN (SPUCDC_3715): DNA polymerase III beta-subunit [K02338; EC 2.7.7.7]
* dnaX (SPUCDC_2465): DNA polymerase III subunits gamma and tau [K02343; EC 2.7.7.7]
* holA (SPUCDC_2300): DNA polymerase III, delta subunit [K02340; EC 2.7.7.7]
* holB (SPUCDC_1002): DNA polymerase III, delta' subunit [K02341; EC 2.7.7.7]
* dnaQ (SPUCDC_2704): DNA polymerase III epsilon subunit [K02342; EC 2.7.7.7]
* holE (SPUCDC_1746): DNA polymerase III, theta subunit [K02345; EC 2.7.7.7]
* holC (SPUCDC_4439): DNA polymerase III, chi subunit [K02339; EC 2.7.7.7]
* SPUCDC_4533: ribosomal-protein-alanine acetyltransferase [K02344; EC 2.7.7.7]
* priA (SPUCDC_3553): primosomal protein replication factor [K04066; EC 5.6.2.4]
* priB (SPUCDC_4368): primosomal replication protein N [K02686]
* priC (SPUCDC_2468): primosomal replication protein N [K04067]
* dnaT (SPUCDC_4522): primosomal protein I [K02317]

The pathway described above: Homologous recombination - Salmonella enterica subsp. enterica serovar Gallinarum/pullorum CDC1983-67
KEGG pathway sega03440
Class: Genetic Information Processing > Replication and repair
